Sulfur relay system - Mycoplasma capricolum subsp. capripneumoniae 9231-Abomsa
KEGG pathway mcac04122
Organism: Mycoplasma capricolum subsp. capripneumoniae 9231-Abomsa (Prokaryotes > Bacteria > Mycoplasmatota > Mycoplasma)
Derived from the reference map by orthology, which does not show that the pathway is active here.
Class: Genetic Information Processing > Folding, sorting and degradation

[Genes]
mnmA (MCCP01_0607): tRNA-specific 2-thiouridylase MnmA [K00566; EC 2.8.1.13]
thiI (MCCP01_0296): putative tRNA sulfurtransferase [K03151; EC 2.8.1.4]
